# De Novo Triacylglycerol Biosynthesis TG(20:0/20:2(11Z,14Z)/20:5(5Z,8Z,11Z,14Z,17Z)) (SMP0033813, PW034715)

Organism: Homo sapiens
Category: Metabolite Pathway / Metabolic

## Description
A triglyceride (TG, triacylglycerol, TAG, or triacylglyceride) is an ester derived from glycerol and three fatty acids. Triglycerides are the main constituents of body fat in humans and other animals, as well as vegetable fat. They are also present in the blood to enable the bidirectional transference of adipose fat and blood glucose from the liver, and are a major component of human skin oils. (Wikipedia) De novo biosynthesis of triglycerides is also known as the phosphatidic acid pathway, and it is mainly associated with the liver and adipose tissue. All membrane-localized enzymes are coloured dark green in the image. First, dihydroxyacetone phosphate (or glycerone phosphate) from glycolysis is used by the cytosolic enzyme glycerol-3-phosphate dehydrogenase [NAD(+)] to synthesize sn-glycerol 3-phosphate. Second, the mitochondrial outer membrane enzyme glycerol-3-phosphate acyltransferase esterifies an acyl-group to the sn-1 position of sn-glycerol 3-phosphate to form 1-acyl-sn-glycerol 3-phosphate (lysophosphatidic acid or LPA). The next three steps are localized to the endoplasmic reticulum membrane. The enzyme 1-acyl-sn-glycerol-3-phosphate acyltransferase converts LPA into phosphatidic acid (1,2-diacyl-sn-glycerol 3-phosphate) by esterifying an acyl-group to the sn-2 position of the glycerol backbone. Next, magnesium-dependent phosphatidate phosphatase catalyzes the conversion of phosphatidic acid into diacylglycerol. Last, the enzyme diacylglycerol O-acyltransferase synthesizes triacylglycerol from diacylglycerol and a fatty acyl-CoA.

## Steps
1. NADH + Dihydroxyacetone phosphate + Hydrogen Ion => NAD + Glycerol 3-phosphate; catalysed by Glycerol-3-phosphate dehydrogenase [NAD(+)], cytoplasmic (GPD1)
2. Eicosanoyl-CoA + Glycerol 3-phosphate => Coenzyme A + LPA(20:0/0:0); catalysed by Glycerol-3-phosphate acyltransferase 1, mitochondrial (GPAM)
3. LPA(20:0/0:0) + Eicosadienoyl-CoA => Coenzyme A + PA(20:0/20:2(11Z,14Z)); catalysed by 1-acyl-sn-glycerol-3-phosphate acyltransferase alpha (AGPAT1)
4. Water + PA(20:0/20:2(11Z,14Z)) => DG(20:0/20:2(11Z,14Z)/0:0) + Phosphate; catalysed by Phosphatidate phosphatase LPIN1 (LPIN1)
5. DG(20:0/20:2(11Z,14Z)/0:0) + Eicosapentaenoyl-CoA => Coenzyme A + TG(20:0/20:2(11Z,14Z)/20:5(5Z,8Z,11Z,14Z,17Z)); catalysed by Diacylglycerol O-acyltransferase 1 (DGAT1)

## Linked pathways
Glycolysis via Dihydroxyacetone phosphate

## Proteins
Glycerol-3-phosphate acyltransferase 1, mitochondrial (GPAM, Q9HCL2); Glycerol-3-phosphate dehydrogenase [NAD(+)], cytoplasmic (GPD1, P21695); 1-acyl-sn-glycerol-3-phosphate acyltransferase alpha (AGPAT1, Q99943); Diacylglycerol O-acyltransferase 1 (DGAT1, O75907); Phosphatidate phosphatase LPIN1 (LPIN1, Q14693)

## Metabolites
Coenzyme A; DG(20:0/20:2(11Z,14Z)/0:0); Dihydroxyacetone phosphate; Eicosadienoyl-CoA; Eicosanoyl-CoA; Eicosapentaenoyl-CoA; Glycerol 3-phosphate; Hydrogen Ion; LPA(20:0/0:0); NAD; NADH; PA(20:0/20:2(11Z,14Z)); Phosphate; TG(20:0/20:2(11Z,14Z)/20:5(5Z,8Z,11Z,14Z,17Z)); Water

## References
PMID 18238778, PMID 21873652, PMID 16214399, PMID 8944226, PMID 24549054, PMID 7772607, PMID 14702039, PMID 17974005